Drug metabolism - cytochrome P450 in Staphylococcus sp. SM3655
Subsystem of 2807625.3 (emmamglass/PATHGENN), a genome-scale metabolic model of Staphylococcus sp. SM3655. It holds 4 reactions and 5 genes.
The model file names no subsystems; reactions are grouped by the subsystem or pathway that their identifiers have in BiGG, VMH, KEGG or MetaCyc, so a group may be only a fragment of its pathway.
Identifiers like abs:AZOBR_p1130155 are KEGG genes, often of other species, which seem to stand in for this genome's matching genes.

1. 4-Glutathionyl Cyclophosphamide Hydrolase (rxn11808_c), EC 2.5.1.18
   Aldophosphamide + GSH ⇌ 4-Glutathionyl cyclophosphamide + H2O  (cytosol)
   Genes: abs:AZOBR_p1130155 or sas:SAS0873

2. 2-phenyl-1,3-propanediol monocarbamate:NAD+ oxidoreductase (rxn11834_c), EC 1.1.1.1
   2-Phenyl-1,3-propanediol monocarbamate + NAD ⇌ 3-Carbamoyl-2-phenylpropionaldehyde + NADH + H+  (cytosol)
   Genes: sah:SaurJH1_0643 or ene:ENT_01630 or reh:H16_B1699

3. 4-hydroxy-5-phenyltetrahydro-1,3-oxazin-2-one:NAD+ oxidoreductase (rxn11838_c), EC 1.1.1.1
   4-Hydroxy-5-phenyltetrahydro-1,3-oxazin-2-one + NAD → 5-Phenyl-1,3-oxazinane-2,4-dione + NADH + H+  (cytosol)
   Genes: sah:SaurJH1_0643 or ene:ENT_01630 or reh:H16_B1699

4. alcophosphamide:NAD+ oxidoreductase (rxn11809_c), EC 1.1.1.1
   NADH + H+ + Aldophosphamide ⇌ Alcophosphamide + NAD  (cytosol)
   Genes: sah:SaurJH1_0643 or ene:ENT_01630 or reh:H16_B1699